fatty acid salvage in Cucumis sativus
Subsystem of Cucumis_sativus_SEED_model (dengxiao01/model_contorl), a genome-scale metabolic model of Cucumis sativus. It holds 3 reactions and 7 genes.
The model file names no subsystems; reactions are grouped by the subsystem or pathway that their identifiers have in BiGG, VMH, KEGG or MetaCyc, so a group may be only a fragment of its pathway.

reaction | equation | compartment | EC | gene rule | PMID
fatty-acid--CoA ligase (decanoate), peroxisomal | ATP + CoA + Decanoate → PPi + AMP + H+ + Decanoyl-CoA | stroma_0 | 6.2.1.3 | Cucsa.109940.1 or Cucsa.300670.1 or Cucsa.125480.1 or Cucsa.303860.1 or Cucsa.100180.1 or Cucsa.254180.1 or Cucsa.107390.1 | -
fatty-acid--CoA ligase (decanoate), peroxisomal | ATP + CoA + Decanoate → PPi + AMP + H+ + Decanoyl-CoA | endoplasmic_Reticulum_0 | 6.2.1.3 | Cucsa.109940.1 or Cucsa.300670.1 or Cucsa.125480.1 or Cucsa.303860.1 or Cucsa.100180.1 or Cucsa.254180.1 or Cucsa.107390.1 | -
fatty-acid--CoA ligase (decanoate), peroxisomal | ATP + CoA + Decanoate → PPi + AMP + H+ + Decanoyl-CoA | peroxisome_0 | 6.2.1.3 | Cucsa.109940.1 or Cucsa.300670.1 or Cucsa.125480.1 or Cucsa.303860.1 or Cucsa.100180.1 or Cucsa.254180.1 or Cucsa.107390.1 | -

Genes: Cucsa.109940.1, Cucsa.300670.1, Cucsa.125480.1, Cucsa.303860.1, Cucsa.100180.1, Cucsa.254180.1, Cucsa.107390.1